One subsystem of ftinit_iMiceBrain_prerefined (BaloniLab/iMiceBrain), a genome-scale metabolic model of Mus musculus: 2009 reactions and 273 genes (part 3 of 12).

313. Coprostanol ABC bile acid transporter
   H2O [cytoplasm] + ATP [cytoplasm] + Coprostanol [cytoplasm] => ADP [cytoplasm] + H+ [cytoplasm] + Orthophosphate [cytoplasm] + Coprostanol [extracellular]
   Genes: Abcc3 or Abcb11 or Abcc2 or Abcc4

314. Coprostanol transport via sodium cotransport
   2 Sodium [extracellular] + Coprostanol [extracellular] => 2 Sodium [cytoplasm] + Coprostanol [cytoplasm]
   Genes: Slc10a1 or Slc10a2

315. Deoxycholic acid 3-sulfate transport via bicarbonate countertransport
   Bicarbonate [cytoplasm] + Deoxycholic acid 3-sulfate [extracellular] <=> Bicarbonate [extracellular] + Deoxycholic acid 3-sulfate [cytoplasm]
   Genes: Slco1b2 or Slco2b1

316. Deoxycholic acid 3-sulfate ABC bile acid transporter
   H2O [cytoplasm] + ATP [cytoplasm] + Deoxycholic acid 3-sulfate [cytoplasm] => ADP [cytoplasm] + H+ [cytoplasm] + Orthophosphate [cytoplasm] + Deoxycholic acid 3-sulfate [extracellular]
   Genes: Abcc3 or Abcc4 or Abcc2 or Abcg2

317. Glycocholic acid 3-sulfate transport via bicarbonate countertransport
   Bicarbonate [cytoplasm] + Glycocholic acid 3-sulfate [extracellular] <=> Bicarbonate [extracellular] + Glycocholic acid 3-sulfate [cytoplasm]
   Genes: Slco1b2 or Slco2b1

318. Glycocholic acid 3-sulfate ABC bile acid transporter
   H2O [cytoplasm] + ATP [cytoplasm] + Glycocholic acid 3-sulfate [cytoplasm] => ADP [cytoplasm] + H+ [cytoplasm] + Orthophosphate [cytoplasm] + Glycocholic acid 3-sulfate [extracellular]
   Genes: Abcc3 or Abcc4 or Abcc2 or Abcg2

319. Glycochenodeoxycholic acid 3-sulfate via bicarbonate countertransport
   Bicarbonate [cytoplasm] + Glycochenodeoxycholic acid 3-sulfate [extracellular] <=> Bicarbonate [extracellular] + Glycochenodeoxycholic acid 3-sulfate [cytoplasm]
   Genes: Slco1b2 or Slco2b1

320. Glycochenodeoxycholic acid 3-sulfate ABC bile acid transporter
   H2O [cytoplasm] + ATP [cytoplasm] + Glycochenodeoxycholic acid 3-sulfate [cytoplasm] => ADP [cytoplasm] + H+ [cytoplasm] + Orthophosphate [cytoplasm] + Glycochenodeoxycholic acid 3-sulfate [extracellular]
   Genes: Abcc3 or Abcc4 or Abcc2 or Abcg2

321. Glycodeoxycholic acid 3-sulfate via bicarbonate countertransport
   Bicarbonate [cytoplasm] + Glycodeoxycholic acid 3-sulfate [extracellular] <=> Bicarbonate [extracellular] + Glycodeoxycholic acid 3-sulfate [cytoplasm]
   Genes: Slco1b2 or Slco2b1

322. Glycodeoxycholic acid 3-sulfate ABC bile acid transporter
   H2O [cytoplasm] + ATP [cytoplasm] + Glycodeoxycholic acid 3-sulfate [cytoplasm] => ADP [cytoplasm] + H+ [cytoplasm] + Orthophosphate [cytoplasm] + Glycodeoxycholic acid 3-sulfate [extracellular]
   Genes: Abcc3 or Abcc4 or Abcc2 or Abcg2

323. Glycoursodeoxycholic acid 3-sulfate via bicarbonate countertransport
   Bicarbonate [cytoplasm] + Glycoursodeoxycholic acid 3-sulfate [extracellular] <=> Bicarbonate [extracellular] + Glycoursodeoxycholic acid 3-sulfate [cytoplasm]
   Genes: Slco1b2 or Slco2b1

324. Glycoursodeoxycholic acid 3-sulfate ABC bile acid transporter
   H2O [cytoplasm] + ATP [cytoplasm] + Glycoursodeoxycholic acid 3-sulfate [cytoplasm] => ADP [cytoplasm] + H+ [cytoplasm] + Orthophosphate [cytoplasm] + Glycoursodeoxycholic acid 3-sulfate [extracellular]
   Genes: Abcc3 or Abcc4 or Abcc2 or Abcg2

325. Hyocholic acid transport via bicarbonate countertransport
   Bicarbonate [cytoplasm] + Hyocholic acid; gamma-Muricholate [extracellular] <=> Bicarbonate [extracellular] + Hyocholic acid; gamma-Muricholate [cytoplasm]
   Genes: Slco1b2 or Slco2b1 or Slc51b or Slc51a

326. Isochenodeoxycholic acid transport via bicarbonate countertransport
   Bicarbonate [cytoplasm] + Isochenodeoxycholic acid; 3beta,7alpha-Dihydroxy-5beta-cholanic acid [extracellular] <=> Bicarbonate [extracellular] + Isochenodeoxycholic acid; 3beta,7alpha-Dihydroxy-5beta-cholanic acid [cytoplasm]
   Genes: Slco1b2 or Slco2b1 or Slc51b or Slc51a

327. Isocholic acid transport via bicarbonate countertransport
   Bicarbonate [cytoplasm] + Isochenodeoxycholic acid; 3beta,7alpha,12alpha-Trihydroxy-5beta-cholanic acid [extracellular] <=> Bicarbonate [extracellular] + Isochenodeoxycholic acid; 3beta,7alpha,12alpha-Trihydroxy-5beta-cholanic acid [cytoplasm]
   Genes: Slco1b2 or Slco2b1 or Slc51b or Slc51a

328. Lithocholic acid 3-sulfate transport via bicarbonate countertransport
   Bicarbonate [cytoplasm] + Lithocholic acid 3-sulfate [extracellular] <=> Bicarbonate [extracellular] + Lithocholic acid 3-sulfate [cytoplasm]
   Genes: Slco1b2 or Slco2b1

329. Taurocholic acid 3-sulfate transport via bicarbonate countertransport
   Bicarbonate [cytoplasm] + Taurocholic acid 3-sulfate [extracellular] <=> Bicarbonate [extracellular] + Taurocholic acid 3-sulfate [cytoplasm]
   Genes: Slco1b2 or Slco2b1

330. Taurochenodeoxycholic acid 3-sulfate transport via bicarbonate countertransport
   Bicarbonate [cytoplasm] + Taurochenodeoxycholic acid 3-sulfate [extracellular] <=> Bicarbonate [extracellular] + Taurochenodeoxycholic acid 3-sulfate [cytoplasm]
   Genes: Slco1b2 or Slco2b1

331. Taurodeoxycholic acid 3-sulfate transport via bicarbonate countertransport
   Bicarbonate [cytoplasm] + Taurodeoxycholic acid 3-sulfate [extracellular] <=> Bicarbonate [extracellular] + Taurodeoxycholic acid 3-sulfate [cytoplasm]
   Genes: Slco1b2 or Slco2b1

332. Taurohyocholic acid transport via bicarbonate countertransport
   Bicarbonate [cytoplasm] + Taurohyocholic acid; N-(3alpha,6alpha,7alpha-Trihydroxy-5beta-cholan-24-oyl)taurine [extracellular] <=> Bicarbonate [extracellular] + Taurohyocholic acid; N-(3alpha,6alpha,7alpha-Trihydroxy-5beta-cholan-24-oyl)taurine [cytoplasm]
   Genes: Slco1b2 or Slco2b1 or Slc51b or Slc51a

333. Tauroursodeoxycholic acid 3-sulfate transport via bicarbonate countertransport
   Bicarbonate [cytoplasm] + Tauroursodeoxycholic acid 3-sulfate [extracellular] <=> Bicarbonate [extracellular] + Tauroursodeoxycholic acid 3-sulfate [cytoplasm]
   Genes: Slco1b2 or Slco2b1

334. Ursocholic acid transport via bicarbonate countertransport
   Bicarbonate [cytoplasm] + Ursocholic acid; 3alpha,7beta,12alpha-Trihydroxy-5beta-cholan-24-oic acid; 3alpha,7beta,12alpha-Trihydroxy-5beta-cholanic acid; 7beta-Hydroxyisocholic acid; 7-Epicholic acid [extracellular] <=> Bicarbonate [extracellular] + Ursocholic acid; 3alpha,7beta,12alpha-Trihydroxy-5beta-cholan-24-oic acid; 3alpha,7beta,12alpha-Trihydroxy-5beta-cholanic acid; 7beta-Hydroxyisocholic acid; 7-Epicholic acid [cytoplasm]
   Genes: Slco1b2 or Slco2b1 or Slc51b or Slc51a

335. Ursodeoxycholic acid 3-sulfate transport via bicarbonate countertransport
   Bicarbonate [cytoplasm] + Ursodeoxycholic acid 3-sulfate [extracellular] <=> Bicarbonate [extracellular] + Ursodeoxycholic acid 3-sulfate [cytoplasm]
   Genes: Slco1b2 or Slco2b1

336. Ursodeoxycholic acid 3-sulfate ABC bile acid transporter
   H2O [cytoplasm] + ATP [cytoplasm] + Ursodeoxycholic acid 3-sulfate [cytoplasm] => ADP [cytoplasm] + H+ [cytoplasm] + Orthophosphate [cytoplasm] + Ursodeoxycholic acid 3-sulfate [extracellular]
   Genes: Abcc3 or Abcc4 or Abcc2 or Abcg2

337. Ursocholic acid ABC bile acid transporter
   H2O [cytoplasm] + ATP [cytoplasm] + Ursocholic acid; 3alpha,7beta,12alpha-Trihydroxy-5beta-cholan-24-oic acid; 3alpha,7beta,12alpha-Trihydroxy-5beta-cholanic acid; 7beta-Hydroxyisocholic acid; 7-Epicholic acid [cytoplasm] => ADP [cytoplasm] + H+ [cytoplasm] + Orthophosphate [cytoplasm] + Ursocholic acid; 3alpha,7beta,12alpha-Trihydroxy-5beta-cholan-24-oic acid; 3alpha,7beta,12alpha-Trihydroxy-5beta-cholanic acid; 7beta-Hydroxyisocholic acid; 7-Epicholic acid [extracellular]
   Genes: Abcc3 or Abcb11 or Abcc2 or Abcc4

338. Ursocholic acid transport via sodium cotransport
   2 Sodium [extracellular] + Ursocholic acid; 3alpha,7beta,12alpha-Trihydroxy-5beta-cholan-24-oic acid; 3alpha,7beta,12alpha-Trihydroxy-5beta-cholanic acid; 7beta-Hydroxyisocholic acid; 7-Epicholic acid [extracellular] => 2 Sodium [cytoplasm] + Ursocholic acid; 3alpha,7beta,12alpha-Trihydroxy-5beta-cholan-24-oic acid; 3alpha,7beta,12alpha-Trihydroxy-5beta-cholanic acid; 7beta-Hydroxyisocholic acid; 7-Epicholic acid [cytoplasm]
   Genes: Slc10a1 or Slc10a2

339. Tauroursodeoxycholic acid 3-sulfate ABC bile acid transporter
   H2O [cytoplasm] + ATP [cytoplasm] + Tauroursodeoxycholic acid 3-sulfate [cytoplasm] => ADP [cytoplasm] + H+ [cytoplasm] + Orthophosphate [cytoplasm] + Tauroursodeoxycholic acid 3-sulfate [extracellular]
   Genes: Abcc3 or Abcc4 or Abcc2 or Abcg2

340. Taurohyocholic acid ABC bile acid transporter
   H2O [cytoplasm] + ATP [cytoplasm] + Taurohyocholic acid; N-(3alpha,6alpha,7alpha-Trihydroxy-5beta-cholan-24-oyl)taurine [cytoplasm] => ADP [cytoplasm] + H+ [cytoplasm] + Orthophosphate [cytoplasm] + Taurohyocholic acid; N-(3alpha,6alpha,7alpha-Trihydroxy-5beta-cholan-24-oyl)taurine [extracellular]
   Genes: Abcc3 or Abcb11 or Abcc2

341. Taurohyocholic acid transport via sodium cotransport
   2 Sodium [extracellular] + Taurohyocholic acid; N-(3alpha,6alpha,7alpha-Trihydroxy-5beta-cholan-24-oyl)taurine [extracellular] => 2 Sodium [cytoplasm] + Taurohyocholic acid; N-(3alpha,6alpha,7alpha-Trihydroxy-5beta-cholan-24-oyl)taurine [cytoplasm]
   Genes: Slc10a1 or Slc10a2

342. Taurodeoxycholic acid 3-sulfate ABC bile acid transporter
   H2O [cytoplasm] + ATP [cytoplasm] + Taurodeoxycholic acid 3-sulfate [cytoplasm] => ADP [cytoplasm] + H+ [cytoplasm] + Orthophosphate [cytoplasm] + Taurodeoxycholic acid 3-sulfate [extracellular]
   Genes: Abcc3 or Abcc4 or Abcc2 or Abcg2

343. Taurochenodeoxycholic acid 3-sulfate ABC bile acid transporter
   H2O [cytoplasm] + ATP [cytoplasm] + Taurochenodeoxycholic acid 3-sulfate [cytoplasm] => ADP [cytoplasm] + H+ [cytoplasm] + Orthophosphate [cytoplasm] + Taurochenodeoxycholic acid 3-sulfate [extracellular]
   Genes: Abcc3 or Abcc4 or Abcc2 or Abcg2

344. Taurocholic acid 3-sulfate ABC bile acid transporter
   H2O [cytoplasm] + ATP [cytoplasm] + Taurocholic acid 3-sulfate [cytoplasm] => ADP [cytoplasm] + H+ [cytoplasm] + Orthophosphate [cytoplasm] + Taurocholic acid 3-sulfate [extracellular]
   Genes: Abcc3 or Abcc4 or Abcc2 or Abcg2

345. Lithocholic acid 3-sulfate ABC bile acid transporter
   H2O [cytoplasm] + ATP [cytoplasm] + Lithocholic acid 3-sulfate [cytoplasm] => ADP [cytoplasm] + H+ [cytoplasm] + Orthophosphate [cytoplasm] + Lithocholic acid 3-sulfate [extracellular]
   Genes: Abcc3 or Abcc4 or Abcc2 or Abcg2

346. Isocholic acid ABC bile acid transporter
   H2O [cytoplasm] + ATP [cytoplasm] + Isochenodeoxycholic acid; 3beta,7alpha,12alpha-Trihydroxy-5beta-cholanic acid [cytoplasm] => ADP [cytoplasm] + H+ [cytoplasm] + Orthophosphate [cytoplasm] + Isochenodeoxycholic acid; 3beta,7alpha,12alpha-Trihydroxy-5beta-cholanic acid [extracellular]
   Genes: Abcc3 or Abcb11 or Abcc2 or Abcc4

347. Isocholic acid transport via sodium cotransport
   2 Sodium [extracellular] + Isochenodeoxycholic acid; 3beta,7alpha,12alpha-Trihydroxy-5beta-cholanic acid [extracellular] => 2 Sodium [cytoplasm] + Isochenodeoxycholic acid; 3beta,7alpha,12alpha-Trihydroxy-5beta-cholanic acid [cytoplasm]
   Genes: Slc10a1 or Slc10a2

348. Isochenodeoxycholic acid ABC bile acid transporter
   H2O [cytoplasm] + ATP [cytoplasm] + Isochenodeoxycholic acid; 3beta,7alpha-Dihydroxy-5beta-cholanic acid [cytoplasm] => ADP [cytoplasm] + H+ [cytoplasm] + Orthophosphate [cytoplasm] + Isochenodeoxycholic acid; 3beta,7alpha-Dihydroxy-5beta-cholanic acid [extracellular]
   Genes: Abcc3 or Abcb11 or Abcc2 or Abcc4

349. Isochenodeoxycholic acid transport via sodium cotransport
   2 Sodium [extracellular] + Isochenodeoxycholic acid; 3beta,7alpha-Dihydroxy-5beta-cholanic acid [extracellular] => 2 Sodium [cytoplasm] + Isochenodeoxycholic acid; 3beta,7alpha-Dihydroxy-5beta-cholanic acid [cytoplasm]
   Genes: Slc10a1 or Slc10a2

350. Hyocholic acid ABC bile acid transporter
   H2O [cytoplasm] + ATP [cytoplasm] + Hyocholic acid; gamma-Muricholate [cytoplasm] => ADP [cytoplasm] + H+ [cytoplasm] + Orthophosphate [cytoplasm] + Hyocholic acid; gamma-Muricholate [extracellular]
   Genes: Abcc3 or Abcb11 or Abcc2

351. Hyocholic acid transport via sodium cotransport
   2 Sodium [extracellular] + Hyocholic acid; gamma-Muricholate [extracellular] => 2 Sodium [cytoplasm] + Hyocholic acid; gamma-Muricholate [cytoplasm]
   Genes: Slc10a1 or Slc10a2

352. Bile salt transport (hyocholic acid)
   Hyocholic acid; gamma-Muricholate [cytoplasm] <=> Hyocholic acid; gamma-Muricholate [endoplasmic_reticulum]

353. Transport of Quinolinic Acid
   Sulfate [cytoplasm] + Quinolinic Acid [extracellular] <=> Quinolinic Acid [cytoplasm] + Sulfate [extracellular]
   Genes: Slc22a6

354. Transport of Methylmalonate, Antiport with Sulphate
   Sulfate [extracellular] + Methylmalonate [cytoplasm] <=> Sulfate [cytoplasm] + Methylmalonate [extracellular]

355. Sulfate transport via sodium symport
   3 Sodium [extracellular] + Sulfate [extracellular] => 3 Sodium [cytoplasm] + Sulfate [cytoplasm]
   Genes: Slc13a1

356. Facilitated diffusion
   Folate [extracellular] => Folate [cytoplasm]
   Genes: Folr1 or Folr2

357. Resistance-Nodulation-Cell Division (RND) TCDB:2.A.60.1.14
   Bicarbonate [cytoplasm] + Reduced Glutathione [cytoplasm] + Glycoursodeoxycholate [extracellular] => Bicarbonate [extracellular] + Reduced Glutathione [extracellular] + Glycoursodeoxycholate [cytoplasm]
   Genes: Slco1a5

358. Resistance-Nodulation-Cell Division (RND) TCDB:2.A.60.1.14
   Bicarbonate [cytoplasm] + Taurochenodeoxycholate [extracellular] + S-Glutathionyl-Ethacrynic-Acid [cytoplasm] => Bicarbonate [extracellular] + Taurochenodeoxycholate [cytoplasm] + S-Glutathionyl-Ethacrynic-Acid [extracellular]
   Genes: Slco1a5

359. ATP-binding Cassette (ABC) TCDB:3.A.1.201.2
   H2O [cytoplasm] + ATP [cytoplasm] + Taurochenodeoxycholate [cytoplasm] => ADP [cytoplasm] + H+ [cytoplasm] + Orthophosphate [cytoplasm] + Taurochenodeoxycholate [extracellular]
   Genes: Abcb11

360. Glycoside-Pentoside-Hexuronide (GPH):Cation Symporter TCDB:2.A.28.1.1
   2 Sodium [extracellular] + Taurochenodeoxycholate [extracellular] => 2 Sodium [cytoplasm] + Taurochenodeoxycholate [cytoplasm]
   Genes: Slc10a1

361. Resistance-Nodulation-Cell Division (RND) TCDB:2.A.60.1.14
   Bicarbonate [cytoplasm] + S-Glutathionyl-Ethacrynic-Acid [cytoplasm] + Lithocholate [extracellular] => Bicarbonate [extracellular] + S-Glutathionyl-Ethacrynic-Acid [extracellular] + Lithocholate [cytoplasm]
   Genes: Slco1a5

362. Resistance-Nodulation-Cell Division (RND) TCDB:2.A.60.1.14
   Bicarbonate [cytoplasm] + Taurolithocholate [extracellular] + Glutathionyl-Leuc4 [cytoplasm] => Bicarbonate [extracellular] + Taurolithocholate [cytoplasm] + Glutathionyl-Leuc4 [extracellular]
   Genes: Slco1a5

363. Resistance-Nodulation-Cell Division (RND) TCDB:2.A.60.1.14
   Bicarbonate [cytoplasm] + Taurolithocholate [extracellular] + 1-(S-Glutathionyl)-2,4-Dinitrobenzene [cytoplasm] => Bicarbonate [extracellular] + Taurolithocholate [cytoplasm] + 1-(S-Glutathionyl)-2,4-Dinitrobenzene [extracellular]
   Genes: Slco1a5

364. Resistance-Nodulation-Cell Division (RND) TCDB:2.A.60.1.14
   Bicarbonate [cytoplasm] + Taurolithocholate [extracellular] + S-Glutathionyl-Ethacrynic-Acid [cytoplasm] => Bicarbonate [extracellular] + Taurolithocholate [cytoplasm] + S-Glutathionyl-Ethacrynic-Acid [extracellular]
   Genes: Slco1a5

365. Resistance-Nodulation-Cell Division (RND) TCDB:2.A.60.1.14
   Bicarbonate [cytoplasm] + Glycolithocholate [extracellular] + Glutathionyl-Leuc4 [cytoplasm] => Bicarbonate [extracellular] + Glycolithocholate [cytoplasm] + Glutathionyl-Leuc4 [extracellular]
   Genes: Slco1a5

366. Resistance-Nodulation-Cell Division (RND) TCDB:2.A.60.1.14
   Bicarbonate [cytoplasm] + Glycolithocholate [extracellular] + 1-(S-Glutathionyl)-2,4-Dinitrobenzene [cytoplasm] => Bicarbonate [extracellular] + Glycolithocholate [cytoplasm] + 1-(S-Glutathionyl)-2,4-Dinitrobenzene [extracellular]
   Genes: Slco1a5

367. Resistance-Nodulation-Cell Division (RND) TCDB:2.A.60.1.14
   Bicarbonate [cytoplasm] + Glycolithocholate [extracellular] + S-Glutathionyl-Ethacrynic-Acid [cytoplasm] => Bicarbonate [extracellular] + Glycolithocholate [cytoplasm] + S-Glutathionyl-Ethacrynic-Acid [extracellular]
   Genes: Slco1a5

368. Resistance-Nodulation-Cell Division (RND) TCDB:2.A.60.1.14
   Bicarbonate [cytoplasm] + 1-(S-Glutathionyl)-2,4-Dinitrobenzene [cytoplasm] + Ursodeoxycholate [extracellular] => Bicarbonate [extracellular] + 1-(S-Glutathionyl)-2,4-Dinitrobenzene [extracellular] + Ursodeoxycholate [cytoplasm]
   Genes: Slco1a5

369. Resistance-Nodulation-Cell Division (RND) TCDB:2.A.60.1.14
   Bicarbonate [cytoplasm] + S-Glutathionyl-Ethacrynic-Acid [cytoplasm] + Ursodeoxycholate [extracellular] => Bicarbonate [extracellular] + S-Glutathionyl-Ethacrynic-Acid [extracellular] + Ursodeoxycholate [cytoplasm]
   Genes: Slco1a5

370. Resistance-Nodulation-Cell Division (RND) TCDB:2.A.60.1.14
   Bicarbonate [cytoplasm] + Tauroursodeoxycholate [extracellular] + Glutathionyl-Leuc4 [cytoplasm] => Bicarbonate [extracellular] + Tauroursodeoxycholate [cytoplasm] + Glutathionyl-Leuc4 [extracellular]
   Genes: Slco1a5

371. Resistance-Nodulation-Cell Division (RND) TCDB:2.A.60.1.14
   Bicarbonate [cytoplasm] + Tauroursodeoxycholate [extracellular] + 1-(S-Glutathionyl)-2,4-Dinitrobenzene [cytoplasm] => Bicarbonate [extracellular] + Tauroursodeoxycholate [cytoplasm] + 1-(S-Glutathionyl)-2,4-Dinitrobenzene [extracellular]
   Genes: Slco1a5

372. Resistance-Nodulation-Cell Division (RND) TCDB:2.A.60.1.14
   Bicarbonate [cytoplasm] + Tauroursodeoxycholate [extracellular] + S-Glutathionyl-Ethacrynic-Acid [cytoplasm] => Bicarbonate [extracellular] + Tauroursodeoxycholate [cytoplasm] + S-Glutathionyl-Ethacrynic-Acid [extracellular]
   Genes: Slco1a5

373. Resistance-Nodulation-Cell Division (RND) TCDB:2.A.60.1.14
   Bicarbonate [cytoplasm] + Glycoursodeoxycholate [extracellular] + Glutathionyl-Leuc4 [cytoplasm] => Bicarbonate [extracellular] + Glycoursodeoxycholate [cytoplasm] + Glutathionyl-Leuc4 [extracellular]
   Genes: Slco1a5

374. Resistance-Nodulation-Cell Division (RND) TCDB:2.A.60.1.14
   Bicarbonate [cytoplasm] + Glycoursodeoxycholate [extracellular] + 1-(S-Glutathionyl)-2,4-Dinitrobenzene [cytoplasm] => Bicarbonate [extracellular] + Glycoursodeoxycholate [cytoplasm] + 1-(S-Glutathionyl)-2,4-Dinitrobenzene [extracellular]
   Genes: Slco1a5

375. Resistance-Nodulation-Cell Division (RND) TCDB:2.A.60.1.14
   Bicarbonate [cytoplasm] + Glycoursodeoxycholate [extracellular] + S-Glutathionyl-Ethacrynic-Acid [cytoplasm] => Bicarbonate [extracellular] + Glycoursodeoxycholate [cytoplasm] + S-Glutathionyl-Ethacrynic-Acid [extracellular]
   Genes: Slco1a5

376. Resistance-Nodulation-Cell Division (RND) TCDB:2.A.60.1.14
   Bicarbonate [cytoplasm] + Glutathionyl-Leuc4 [cytoplasm] + Sulfoglycolithocholate [extracellular] => Bicarbonate [extracellular] + Glutathionyl-Leuc4 [extracellular] + Sulfoglycolithocholate [cytoplasm]
   Genes: Slco1a5

377. Resistance-Nodulation-Cell Division (RND) TCDB:2.A.60.1.14
   Bicarbonate [cytoplasm] + 1-(S-Glutathionyl)-2,4-Dinitrobenzene [cytoplasm] + Sulfoglycolithocholate [extracellular] => Bicarbonate [extracellular] + 1-(S-Glutathionyl)-2,4-Dinitrobenzene [extracellular] + Sulfoglycolithocholate [cytoplasm]
   Genes: Slco1a5

378. Resistance-Nodulation-Cell Division (RND) TCDB:2.A.60.1.14
   Bicarbonate [cytoplasm] + S-Glutathionyl-Ethacrynic-Acid [cytoplasm] + Sulfoglycolithocholate [extracellular] => Bicarbonate [extracellular] + S-Glutathionyl-Ethacrynic-Acid [extracellular] + Sulfoglycolithocholate [cytoplasm]
   Genes: Slco1a5

379. Resistance-Nodulation-Cell Division (RND) TCDB:2.A.60.1.14
   Bicarbonate [cytoplasm] + Glutathionyl-Leuc4 [cytoplasm] + Sulfotaurolithocholate [extracellular] => Bicarbonate [extracellular] + Glutathionyl-Leuc4 [extracellular] + Sulfotaurolithocholate [cytoplasm]
   Genes: Slco1a5

380. Resistance-Nodulation-Cell Division (RND) TCDB:2.A.60.1.14
   Bicarbonate [cytoplasm] + 1-(S-Glutathionyl)-2,4-Dinitrobenzene [cytoplasm] + Sulfotaurolithocholate [extracellular] => Bicarbonate [extracellular] + 1-(S-Glutathionyl)-2,4-Dinitrobenzene [extracellular] + Sulfotaurolithocholate [cytoplasm]
   Genes: Slco1a5

381. Resistance-Nodulation-Cell Division (RND) TCDB:2.A.60.1.14
   Bicarbonate [cytoplasm] + S-Glutathionyl-Ethacrynic-Acid [cytoplasm] + Sulfotaurolithocholate [extracellular] => Bicarbonate [extracellular] + S-Glutathionyl-Ethacrynic-Acid [extracellular] + Sulfotaurolithocholate [cytoplasm]
   Genes: Slco1a5

382. Resistance-Nodulation-Cell Division (RND) TCDB:2.A.60.1.14
   Bicarbonate [cytoplasm] + Sulfochenodeoxycholate [extracellular] + Glutathionyl-Leuc4 [cytoplasm] => Bicarbonate [extracellular] + Sulfochenodeoxycholate [cytoplasm] + Glutathionyl-Leuc4 [extracellular]
   Genes: Slco1a5

383. Resistance-Nodulation-Cell Division (RND) TCDB:2.A.60.1.14
   Bicarbonate [cytoplasm] + Sulfochenodeoxycholate [extracellular] + 1-(S-Glutathionyl)-2,4-Dinitrobenzene [cytoplasm] => Bicarbonate [extracellular] + Sulfochenodeoxycholate [cytoplasm] + 1-(S-Glutathionyl)-2,4-Dinitrobenzene [extracellular]
   Genes: Slco1a5

384. Resistance-Nodulation-Cell Division (RND) TCDB:2.A.60.1.14
   Bicarbonate [cytoplasm] + Sulfochenodeoxycholate [extracellular] + S-Glutathionyl-Ethacrynic-Acid [cytoplasm] => Bicarbonate [extracellular] + Sulfochenodeoxycholate [cytoplasm] + S-Glutathionyl-Ethacrynic-Acid [extracellular]
   Genes: Slco1a5

385. Resistance-Nodulation-Cell Division (RND) TCDB:2.A.60.1.14
   Bicarbonate [cytoplasm] + Bilirubin [extracellular] + Glutathionyl-Leuc4 [cytoplasm] => Bicarbonate [extracellular] + Bilirubin [cytoplasm] + Glutathionyl-Leuc4 [extracellular]
   Genes: Slco1a5

386. Resistance-Nodulation-Cell Division (RND) TCDB:2.A.60.1.14
   Bicarbonate [cytoplasm] + Bilirubin [extracellular] + 1-(S-Glutathionyl)-2,4-Dinitrobenzene [cytoplasm] => Bicarbonate [extracellular] + Bilirubin [cytoplasm] + 1-(S-Glutathionyl)-2,4-Dinitrobenzene [extracellular]
   Genes: Slco1a5

387. Resistance-Nodulation-Cell Division (RND) TCDB:2.A.60.1.14
   Bicarbonate [cytoplasm] + Bilirubin [extracellular] + S-Glutathionyl-Ethacrynic-Acid [cytoplasm] => Bicarbonate [extracellular] + Bilirubin [cytoplasm] + S-Glutathionyl-Ethacrynic-Acid [extracellular]
   Genes: Slco1a5

388. Resistance-Nodulation-Cell Division (RND) TCDB:2.A.60.1.14
   Bicarbonate [cytoplasm] + L-Thyroxine [extracellular] + Glutathionyl-Leuc4 [cytoplasm] => Bicarbonate [extracellular] + L-Thyroxine [cytoplasm] + Glutathionyl-Leuc4 [extracellular]
   Genes: Slco1a5

389. T4 transport via facilitated diffusion
   L-Thyroxine [extracellular] <=> L-Thyroxine [cytoplasm]
   Genes: Slc16a2

390. Resistance-Nodulation-Cell Division (RND) TCDB:2.A.60.1.14
   Bicarbonate [cytoplasm] + L-Thyroxine [extracellular] + 1-(S-Glutathionyl)-2,4-Dinitrobenzene [cytoplasm] => Bicarbonate [extracellular] + L-Thyroxine [cytoplasm] + 1-(S-Glutathionyl)-2,4-Dinitrobenzene [extracellular]
   Genes: Slco1a5

391. Resistance-Nodulation-Cell Division (RND) TCDB:2.A.60.1.14
   Bicarbonate [cytoplasm] + L-Thyroxine [extracellular] + S-Glutathionyl-Ethacrynic-Acid [cytoplasm] => Bicarbonate [extracellular] + L-Thyroxine [cytoplasm] + S-Glutathionyl-Ethacrynic-Acid [extracellular]
   Genes: Slco1a5

392. Resistance-Nodulation-Cell Division (RND) TCDB:2.A.60.1.14
   Bicarbonate [cytoplasm] + 3,3,5-Triiodo-L-Thyronine [extracellular] + Glutathionyl-Leuc4 [cytoplasm] => Bicarbonate [extracellular] + 3,3,5-Triiodo-L-Thyronine [cytoplasm] + Glutathionyl-Leuc4 [extracellular]
   Genes: Slco1a5

393. T3 transport via facilitated diffusion
   3,3,5-Triiodo-L-Thyronine [extracellular] <=> 3,3,5-Triiodo-L-Thyronine [cytoplasm]
   Genes: Slc16a2

394. Resistance-Nodulation-Cell Division (RND) TCDB:2.A.60.1.14
   Bicarbonate [cytoplasm] + 3,3,5-Triiodo-L-Thyronine [extracellular] + 1-(S-Glutathionyl)-2,4-Dinitrobenzene [cytoplasm] => Bicarbonate [extracellular] + 3,3,5-Triiodo-L-Thyronine [cytoplasm] + 1-(S-Glutathionyl)-2,4-Dinitrobenzene [extracellular]
   Genes: Slco1a5

395. Resistance-Nodulation-Cell Division (RND) TCDB:2.A.60.1.14
   Bicarbonate [cytoplasm] + 3,3,5-Triiodo-L-Thyronine [extracellular] + S-Glutathionyl-Ethacrynic-Acid [cytoplasm] => Bicarbonate [extracellular] + 3,3,5-Triiodo-L-Thyronine [cytoplasm] + S-Glutathionyl-Ethacrynic-Acid [extracellular]
   Genes: Slco1a5

396. Resistance-Nodulation-Cell Division (RND) TCDB:2.A.60.1.14
   Bicarbonate [cytoplasm] + Glutathionyl-Leuc4 [cytoplasm] + 3,3',5'-Triiodothyronine [extracellular] => Bicarbonate [extracellular] + Glutathionyl-Leuc4 [extracellular] + 3,3',5'-Triiodothyronine [cytoplasm]
   Genes: Slco1a5

397. Resistance-Nodulation-Cell Division (RND) TCDB:2.A.60.1.14
   Bicarbonate [cytoplasm] + 1-(S-Glutathionyl)-2,4-Dinitrobenzene [cytoplasm] + 3,3',5'-Triiodothyronine [extracellular] => Bicarbonate [extracellular] + 1-(S-Glutathionyl)-2,4-Dinitrobenzene [extracellular] + 3,3',5'-Triiodothyronine [cytoplasm]
   Genes: Slco1a5

398. Resistance-Nodulation-Cell Division (RND) TCDB:2.A.60.1.14
   Bicarbonate [cytoplasm] + S-Glutathionyl-Ethacrynic-Acid [cytoplasm] + 3,3',5'-Triiodothyronine [extracellular] => Bicarbonate [extracellular] + S-Glutathionyl-Ethacrynic-Acid [extracellular] + 3,3',5'-Triiodothyronine [cytoplasm]
   Genes: Slco1a5

399. Resistance-Nodulation-Cell Division (RND) TCDB:2.A.60.1.14
   Bicarbonate [cytoplasm] + Prostaglandin E2 [extracellular] + Glutathionyl-Leuc4 [cytoplasm] => Bicarbonate [extracellular] + Prostaglandin E2 [cytoplasm] + Glutathionyl-Leuc4 [extracellular]
   Genes: Slco1a5

400. Prostaglandin uniport
   Prostaglandin E2 [extracellular] <=> Prostaglandin E2 [cytoplasm]
   Genes: Slc22a2 or Slc22a1

401. Prostaglandine E2 transport (ATP-dependent)
   H2O [cytoplasm] + ATP [cytoplasm] + Prostaglandin E2 [cytoplasm] => ADP [cytoplasm] + H+ [cytoplasm] + Orthophosphate [cytoplasm] + Prostaglandin E2 [extracellular]
   Genes: Abcc4

402. Resistance-Nodulation-Cell Division (RND) TCDB:2.A.60.1.14
   Bicarbonate [cytoplasm] + Prostaglandin E2 [extracellular] + 1-(S-Glutathionyl)-2,4-Dinitrobenzene [cytoplasm] => Bicarbonate [extracellular] + Prostaglandin E2 [cytoplasm] + 1-(S-Glutathionyl)-2,4-Dinitrobenzene [extracellular]
   Genes: Slco1a5

403. Resistance-Nodulation-Cell Division (RND) TCDB:2.A.60.1.14
   Bicarbonate [cytoplasm] + Prostaglandin E2 [extracellular] + S-Glutathionyl-Ethacrynic-Acid [cytoplasm] => Bicarbonate [extracellular] + Prostaglandin E2 [cytoplasm] + S-Glutathionyl-Ethacrynic-Acid [extracellular]
   Genes: Slco1a5

404. Resistance-Nodulation-Cell Division (RND) TCDB:2.A.60.1.5
   Bicarbonate [cytoplasm] + Arachidonate [extracellular] + S-Glutathionyl-Ethacrynic-Acid [cytoplasm] => Bicarbonate [extracellular] + Arachidonate [cytoplasm] + S-Glutathionyl-Ethacrynic-Acid [extracellular]
   Genes: Slco2b1

405. Resistance-Nodulation-Cell Division (RND) TCDB:2.A.60.1.5
   Bicarbonate [cytoplasm] + Leukotriene C4 [extracellular] + Glutathionyl-Leuc4 [cytoplasm] => Bicarbonate [extracellular] + Leukotriene C4 [cytoplasm] + Glutathionyl-Leuc4 [extracellular]
   Genes: Slco2b1

406. Organic anion transporter 5 Utilized transport
   Leukotriene C4 [extracellular] <=> Leukotriene C4 [cytoplasm]
   Genes: Slc22a27 or Slc22a19 or Slc22a26 or Slc22a29 or Slc22a30 or Slc22a28

407. Resistance-Nodulation-Cell Division (RND) TCDB:2.A.60.1.5
   Bicarbonate [cytoplasm] + Leukotriene C4 [extracellular] + 1-(S-Glutathionyl)-2,4-Dinitrobenzene [cytoplasm] => Bicarbonate [extracellular] + Leukotriene C4 [cytoplasm] + 1-(S-Glutathionyl)-2,4-Dinitrobenzene [extracellular]
   Genes: Slco2b1

408. Resistance-Nodulation-Cell Division (RND) TCDB:2.A.60.1.5
   Bicarbonate [cytoplasm] + Leukotriene C4 [extracellular] + S-Glutathionyl-Ethacrynic-Acid [cytoplasm] => Bicarbonate [extracellular] + Leukotriene C4 [cytoplasm] + S-Glutathionyl-Ethacrynic-Acid [extracellular]
   Genes: Slco2b1

409. Resistance-Nodulation-Cell Division (RND) TCDB:2.A.60.1.5
   Bicarbonate [cytoplasm] + Estrone 3-Sulfate [extracellular] + 1-(S-Glutathionyl)-2,4-Dinitrobenzene [cytoplasm] => Bicarbonate [extracellular] + Estrone 3-Sulfate [cytoplasm] + 1-(S-Glutathionyl)-2,4-Dinitrobenzene [extracellular]
   Genes: Slco2b1

410. Resistance-Nodulation-Cell Division (RND) TCDB:2.A.60.1.5
   Bicarbonate [cytoplasm] + Estrone 3-Sulfate [extracellular] + S-Glutathionyl-Ethacrynic-Acid [cytoplasm] => Bicarbonate [extracellular] + Estrone 3-Sulfate [cytoplasm] + S-Glutathionyl-Ethacrynic-Acid [extracellular]
   Genes: Slco2b1

411. Resistance-Nodulation-Cell Division (RND) TCDB:2.A.60.1.5
   Bicarbonate [cytoplasm] + 3Beta-Hydroxyandrost-5-En-17-One 3-Sulfate [extracellular] + 1-(S-Glutathionyl)-2,4-Dinitrobenzene [cytoplasm] => Bicarbonate [extracellular] + 3Beta-Hydroxyandrost-5-En-17-One 3-Sulfate [cytoplasm] + 1-(S-Glutathionyl)-2,4-Dinitrobenzene [extracellular]
   Genes: Slco2b1

412. Resistance-Nodulation-Cell Division (RND) TCDB:2.A.60.1.5
   Bicarbonate [cytoplasm] + 3Beta-Hydroxyandrost-5-En-17-One 3-Sulfate [extracellular] + S-Glutathionyl-Ethacrynic-Acid [cytoplasm] => Bicarbonate [extracellular] + 3Beta-Hydroxyandrost-5-En-17-One 3-Sulfate [cytoplasm] + S-Glutathionyl-Ethacrynic-Acid [extracellular]
   Genes: Slco2b1

413. Ursodeoxycholic acid transport via sodium cotransport
   2 Sodium [extracellular] + Ursodeoxycholate [extracellular] => 2 Sodium [cytoplasm] + Ursodeoxycholate [cytoplasm]
   Genes: Slc10a1 or Slc10a2

414. Organic anion transporter 5 Utilized transport
   Prostaglandin I2 [extracellular] <=> Prostaglandin I2 [cytoplasm]
   Genes: Slc22a27 or Slc22a19 or Slc22a26 or Slc22a29 or Slc22a30 or Slc22a28

415. Formation of Prostaglandin I2
   Prostaglandin I2 <=> 15-Keto-Prostaglandin F2A  (cytoplasm)

416. Organic anion transporter 5 Utilized transport
   Prostaglandin H2 [extracellular] <=> Prostaglandin H2 [cytoplasm]
   Genes: Slc22a27 or Slc22a19 or Slc22a26 or Slc22a29 or Slc22a30 or Slc22a28

417. Prostaglandin uniport
   Prostaglandin F2Alpha [extracellular] <=> Prostaglandin F2Alpha [cytoplasm]
   Genes: Slc22a2 or Slc22a1

418. Prostaglandine E1 transport (ATP-dependent)
   H2O [cytoplasm] + ATP [cytoplasm] + Prostaglandin E1 [cytoplasm] => ADP [cytoplasm] + H+ [cytoplasm] + Orthophosphate [cytoplasm] + Prostaglandin E1 [extracellular]
   Genes: Abcc4

419. Resistance-Nodulation-Cell Division (RND) TCDB:2.A.60.1.5
   Bicarbonate [cytoplasm] + Prostaglandin E1 [extracellular] + Glutathionyl-Leuc4 [cytoplasm] => Bicarbonate [extracellular] + Prostaglandin E1 [cytoplasm] + Glutathionyl-Leuc4 [extracellular]
   Genes: Slco2b1

420. Organic anion transporter 5 Utilized transport
   Prostaglandin E1 [extracellular] <=> Prostaglandin E1 [cytoplasm]
   Genes: Slc22a27 or Slc22a19 or Slc22a26 or Slc22a29 or Slc22a30 or Slc22a28

421. Resistance-Nodulation-Cell Division (RND) TCDB:2.A.60.1.5
   Bicarbonate [cytoplasm] + Prostaglandin E1 [extracellular] + 1-(S-Glutathionyl)-2,4-Dinitrobenzene [cytoplasm] => Bicarbonate [extracellular] + Prostaglandin E1 [cytoplasm] + 1-(S-Glutathionyl)-2,4-Dinitrobenzene [extracellular]
   Genes: Slco2b1

422. Resistance-Nodulation-Cell Division (RND) TCDB:2.A.60.1.5
   Bicarbonate [cytoplasm] + Prostaglandin E1 [extracellular] + S-Glutathionyl-Ethacrynic-Acid [cytoplasm] => Bicarbonate [extracellular] + Prostaglandin E1 [cytoplasm] + S-Glutathionyl-Ethacrynic-Acid [extracellular]
   Genes: Slco2b1

423. Organic anion transporter 5 Utilized transport
   Prostaglandin D2 [extracellular] <=> Prostaglandin D2 [cytoplasm]
   Genes: Slc22a27 or Slc22a19 or Slc22a26 or Slc22a29 or Slc22a30 or Slc22a28

424. Resistance-Nodulation-Cell Division (RND) TCDB:2.A.60.1.5
   Bicarbonate [cytoplasm] + Bis(Beta-Glucosyluronate)Bilirubin [extracellular] + S-Glutathionyl-Ethacrynic-Acid [cytoplasm] => Bicarbonate [extracellular] + Bis(Beta-Glucosyluronate)Bilirubin [cytoplasm] + S-Glutathionyl-Ethacrynic-Acid [extracellular]
   Genes: Slco2b1

425. Resistance-Nodulation-Cell Division (RND) TCDB:2.A.60.1.5
   Bicarbonate [cytoplasm] + Leukotriene D4 [extracellular] + S-Glutathionyl-Ethacrynic-Acid [cytoplasm] => Bicarbonate [extracellular] + Leukotriene D4 [cytoplasm] + S-Glutathionyl-Ethacrynic-Acid [extracellular]
   Genes: Slco2b1

426. Resistance-Nodulation-Cell Division (RND) TCDB:2.A.60.1.5
   Bicarbonate [cytoplasm] + S-Glutathionyl-Ethacrynic-Acid [cytoplasm] + W-Hydroxyl Arachidonic Acid [extracellular] => Bicarbonate [extracellular] + S-Glutathionyl-Ethacrynic-Acid [extracellular] + W-Hydroxyl Arachidonic Acid [cytoplasm]
   Genes: Slco2b1

427. Organic anion transporter 5 Utilized transport
   W-Hydroxyl Arachidonic Acid [extracellular] <=> W-Hydroxyl Arachidonic Acid [cytoplasm]
   Genes: Slc22a27 or Slc22a19 or Slc22a26 or Slc22a29 or Slc22a30 or Slc22a28

428. Resistance-Nodulation-Cell Division (RND) TCDB:2.A.60.1.5
   Bicarbonate [cytoplasm] + S-Glutathionyl-Ethacrynic-Acid [cytoplasm] + 9S,11,15S-Trihydroxy-Thromboxa-5Z,13E-Dien-1-Oic Acid [extracellular] => Bicarbonate [extracellular] + S-Glutathionyl-Ethacrynic-Acid [extracellular] + 9S,11,15S-Trihydroxy-Thromboxa-5Z,13E-Dien-1-Oic Acid [cytoplasm]
   Genes: Slco2b1

429. Resistance-Nodulation-Cell Division (RND) TCDB:2.A.60.1.5
   Bicarbonate [cytoplasm] + Leukotriene A4 [extracellular] + S-Glutathionyl-Ethacrynic-Acid [cytoplasm] => Bicarbonate [extracellular] + Leukotriene A4 [cytoplasm] + S-Glutathionyl-Ethacrynic-Acid [extracellular]
   Genes: Slco2b1

430. Leukotriene A4 transmembrane (homo sapiens) transport
   Leukotriene A4 [extracellular] <=> Leukotriene A4 [cytoplasm]
   Genes: Slc22a27 or Slc22a19 or Slc22a26 or Slc22a29 or Slc22a30 or Slc22a28

431. Resistance-Nodulation-Cell Division (RND) TCDB:2.A.60.1.5
   Bicarbonate [cytoplasm] + Leukotriene B4 [extracellular] + S-Glutathionyl-Ethacrynic-Acid [cytoplasm] => Bicarbonate [extracellular] + Leukotriene B4 [cytoplasm] + S-Glutathionyl-Ethacrynic-Acid [extracellular]
   Genes: Slco2b1

432. Leukotriene B4 transmembrane (homo sapiens) transport
   Leukotriene B4 [extracellular] <=> Leukotriene B4 [cytoplasm]
   Genes: Slc22a27 or Slc22a19 or Slc22a26 or Slc22a29 or Slc22a30 or Slc22a28

433. Resistance-Nodulation-Cell Division (RND) TCDB:2.A.60.1.5
   Bicarbonate [cytoplasm] + Leukotriene E4 [extracellular] + S-Glutathionyl-Ethacrynic-Acid [cytoplasm] => Bicarbonate [extracellular] + Leukotriene E4 [cytoplasm] + S-Glutathionyl-Ethacrynic-Acid [extracellular]
   Genes: Slco2b1

434. Leukotriene E4 transport
   Leukotriene E4 [extracellular] <=> Leukotriene E4 [cytoplasm]
   Genes: Slc22a27 or Slc22a19 or Slc22a26 or Slc22a29 or Slc22a30 or Slc22a28

435. Resistance-Nodulation-Cell Division (RND) TCDB:2.A.60.1.5
   Bicarbonate [cytoplasm] + Leukotriene F4 [extracellular] + S-Glutathionyl-Ethacrynic-Acid [cytoplasm] => Bicarbonate [extracellular] + Leukotriene F4 [cytoplasm] + S-Glutathionyl-Ethacrynic-Acid [extracellular]
   Genes: Slco2b1

436. Leukotriene F4 transport
   Leukotriene F4 [extracellular] <=> Leukotriene F4 [cytoplasm]
   Genes: Slc22a27 or Slc22a19 or Slc22a26 or Slc22a29 or Slc22a30 or Slc22a28

437. Resistance-Nodulation-Cell Division (RND) TCDB:2.A.60.1.5
   Bicarbonate [cytoplasm] + Mono(Glucosyluronic Acid)Bilirubin [extracellular] + S-Glutathionyl-Ethacrynic-Acid [cytoplasm] => Bicarbonate [extracellular] + Mono(Glucosyluronic Acid)Bilirubin [cytoplasm] + S-Glutathionyl-Ethacrynic-Acid [extracellular]
   Genes: Slco2b1

438. Resistance-Nodulation-Cell Division (RND) TCDB:2.A.60.1.5
   Bicarbonate [cytoplasm] + S-Glutathionyl-Ethacrynic-Acid [cytoplasm] + Prostaglandin-A1 [extracellular] => Bicarbonate [extracellular] + S-Glutathionyl-Ethacrynic-Acid [extracellular] + Prostaglandin-A1 [cytoplasm]
   Genes: Slco2b1

Subsystem: Transport, extracellular